Arnold2014_fum2_Cntl_Loopless_Rmin (HAHerrmann/FluxSamplingCol0Fum2): glutamate synthesis
Organism: Arabidopsis thaliana
7 reactions and 9 genes.

1. Glu synthase (GluSNADP_h), EC 1.4.1.13
   NADPH + H+, proton + alpha-Ketoglutarate, 2-Oxoglutarate + Glutamine → NADP+ + 2 Glutamate  (chloroplast)
   Genes: GLT1 Closed in the default model.

2. Glnase_c, EC 3.5.1.2
   H2O, water + Glutamine → Glutamate + Ammonia  (cytosol)
   Genes: PDX2

3. Glu dehydrogenase (GluDH3NADP_c), EC 1.4.1.4
   H2O, water + NADP+ + Glutamate ⇌ Ammonia + NADPH + alpha-Ketoglutarate, 2-Oxoglutarate  (cytosol)
   Genes: AT1G51720

4. Glu synthase (GluSNAD_h), EC 1.4.1.14
   NADH + H+, proton + alpha-Ketoglutarate, 2-Oxoglutarate + Glutamine → 2 Glutamate + NAD+  (chloroplast)
   Genes: GLT1 Closed in the default model.

5. Glu synthase (FeS-Fd) (GluSFd_h), EC 1.4.7.1
   2 Reduced ferredoxin + 2 H+, proton + alpha-Ketoglutarate, 2-Oxoglutarate + Glutamine → 2 Glutamate + 2 Oxidized ferredoxin  (chloroplast)
   Genes: GLU1 or GLU2

6. Glu dehydrogenase (GluDH1NAD_m), EC 1.4.1.3
   NADH + H+, proton + Ammonia + alpha-Ketoglutarate, 2-Oxoglutarate → Glutamate + NAD+ + H2O, water  (mitochondrion)
   Genes: 6*(GDH1 or GDH2 or GDH3)

7. Glu dehydrogenase (GluDH1NADP_m), EC 1.4.1.3
   alpha-Ketoglutarate, 2-Oxoglutarate + NADPH + H+, proton + Ammonia ⇌ Glutamate + NADP+ + H2O, water  (mitochondrion)
   Genes: 6*(GDH1 or GDH2 or GDH3)

Genes: GLT1, AT1G51720, PDX2, GLU1, GLU2, 6*, GDH1, GDH2, GDH3